# Cardiolipin Biosynthesis CL(i-12:0/i-19:0/i-17:0/i-12:0) (SMP0053528, PW054436)

Organism: Homo sapiens
Category: Disease

## Summary
Cardiolipin (CL) is an important component of the inner mitochondrial membrane where it constitutes about 20% of the total lipid composition. It is essential for the optimal function of numerous enzymes that are involved in mitochondrial energy metabolism. (Wikipedia) Cardiolipin biosynthesis occurs mainly in the mitochondria, but there also exists an alternative synthesis route for CDP-diacylglycerol that takes place in the endoplasmic reticulum. This second route may supplement this pathway. All membrane-localized enzymes are coloured dark green in the image. First, dihydroxyacetone phosphate (or glycerone phosphate) from glycolysis is used by the cytosolic enzyme glycerol-3-phosphate dehydrogenase [NAD(+)] to synthesize sn-glycerol 3-phosphate. Second, the mitochondrial outer membrane enzyme glycerol-3-phosphate acyltransferase esterifies an acyl-group to the sn-1 position of sn-glycerol 3-phosphate to form 1-acyl-sn-glycerol 3-phosphate (lysophosphatidic acid or LPA). Third, the enzyme 1-acyl-sn-glycerol-3-phosphate acyltransferase converts LPA into phosphatidic acid (PA or 1,2-diacyl-sn-glycerol 3-phosphate) by esterifying an acyl-group to the sn-2 position of the glycerol backbone. PA is then transferred to the inner mitochondrial membrane to continue cardiolipin synthesis. Fourth, magnesium-dependent phosphatidate cytidylyltransferase catalyzes the conversion of PA into CDP-diacylglycerol. Fifth, CDP-diacylglycerol--glycerol-3-phosphate 3-phosphatidyltransferase synthesizes phosphatidylglycerophosphate (PGP). Sixth, phosphatidylglycerophosphatase and protein-tyrosine phosphatase dephosphorylates PGP to form phosphatidylglycerol (PG). Last, cardiolipin synthase catalyzes the synthesis of cardiolipin by transferring a phosphatidyl group from a second CDP-diacylglycerol to PG. It requires a divalent metal cation cofactor. Newly synthesized cardiolipins undergo remodeling, a process carried out by the enzyme tafazzin. A mutated tafazzin gene disrupts this post-synthetic remodeling and causes Barth syndrome (BTHS), an X-linked human disease (PMID: 16973164). BTHS patients seem to lack acyl specificity and consequently, many potential cardiolipin species can exist (PMID: 16226238).

## Proteins
Phosphatidate cytidylyltransferase 2 (CDS2, O95674); Cardiolipin synthase (CRLS1, Q9UJA2); CDP-diacylglycerol--glycerol-3-phosphate 3-phosphatidyltransferase, mitochondrial (PGS1, Q32NB8); Glycerol-3-phosphate acyltransferase 1, mitochondrial (GPAM, Q9HCL2); Glycerol-3-phosphate dehydrogenase [NAD(+)], cytoplasmic (GPD1, P21695); Phosphatidylglycerophosphatase and protein-tyrosine phosphatase 1 (PTPMT1, Q8WUK0); 1-acyl-sn-glycerol-3-phosphate acyltransferase epsilon (AGPAT5, Q9NUQ2)

## Metabolites
CDP-DG(i-12:0/i-19:0); CDP-DG(i-17:0/i-12:0); CL(i-12:0/i-19:0/i-17:0/i-12:0); Coenzyme A; Cytidine monophosphate; Cytidine triphosphate; Dihydroxyacetone phosphate; Glycerol 3-phosphate; Hydrogen Ion; Isododecanoyl-CoA; Isononadecanoyl-CoA; LPA(i-12:0/0:0); NAD; NADH; PA(i-12:0/i-19:0); PG(i-12:0/i-19:0); PGP(i-12:0/i-19:0); Phosphate; Pyrophosphate; Water

## Reactions and transport
1. NADH + Dihydroxyacetone phosphate + Hydrogen Ion => NAD + Glycerol 3-phosphate; catalysed by Glycerol-3-phosphate dehydrogenase [NAD(+)], cytoplasmic (GPD1)
2. Isododecanoyl-CoA + Glycerol 3-phosphate => Coenzyme A + LPA(i-12:0/0:0); catalysed by Glycerol-3-phosphate acyltransferase 1, mitochondrial (GPAM)
3. LPA(i-12:0/0:0) + Isononadecanoyl-CoA => Coenzyme A + PA(i-12:0/i-19:0); catalysed by 1-acyl-sn-glycerol-3-phosphate acyltransferase epsilon (AGPAT5)
4. Cytidine triphosphate + PA(i-12:0/i-19:0) => CDP-DG(i-12:0/i-19:0) + Pyrophosphate; catalysed by Phosphatidate cytidylyltransferase 2 (CDS2); EC 2.7.7.41
5. CDP-DG(i-12:0/i-19:0) + Glycerol 3-phosphate => Cytidine monophosphate + PGP(i-12:0/i-19:0); catalysed by CDP-diacylglycerol--glycerol-3-phosphate 3-phosphatidyltransferase, mitochondrial (PGS1); EC 2.7.8.5
6. Water + PGP(i-12:0/i-19:0) => PG(i-12:0/i-19:0) + Phosphate; catalysed by Phosphatidylglycerophosphatase and protein-tyrosine phosphatase 1 (PTPMT1)
7. PG(i-12:0/i-19:0) + CDP-DG(i-17:0/i-12:0) => Cytidine monophosphate + CL(i-12:0/i-19:0/i-17:0/i-12:0); catalysed by Cardiolipin synthase (CRLS1)

## Linked pathways
Glycolysis via Dihydroxyacetone phosphate

## References
PMID 16678169, PMID 21173190, PMID 22409430, PMID 18238778, PMID 16460752, PMID 24549054, PMID 7772607, PMID 14702039, PMID 17974005